Model Exported from COBRA Toolbox (emilpaulitz/PCM): MetaCyc:L-phenylalanine degradation III
Organism: an organism or community that the file does not name
7 reactions and 3 genes.

reaction | equation | compartment | EC | gene rule | PMID
L-Phenylalanine:2-oxoglutarate aminotransferase | alpha-Ketoglutarate, 2-Oxoglutarate + Phenylalanine -> Glutamate + Phenylpyruvate | chloroplast | 2.6.1.1, 2.6.1.9 | ATZin9_2G23190 | -
L-Phenylalanine:2-oxoglutarate aminotransferase (reversible) | Glutamate + Phenylpyruvate -> alpha-Ketoglutarate, 2-Oxoglutarate + Phenylalanine | chloroplast | 2.6.1.1, 2.6.1.9 | ATZin9_2G23190 | -
L-Phenylalanine:2-oxoglutarate aminotransferase | alpha-Ketoglutarate, 2-Oxoglutarate + Phenylalanine -> Glutamate + Phenylpyruvate | chloroplast | 2.6.1.1, 2.6.1.9 | ATZin9_4G39400 | -
L-Phenylalanine:2-oxoglutarate aminotransferase (reversible) | Glutamate + Phenylpyruvate -> alpha-Ketoglutarate, 2-Oxoglutarate + Phenylalanine | chloroplast | 2.6.1.1, 2.6.1.9 | ATZin9_4G39400 | -
phenylpyruvate carboxy-lyase (phenylacetaldehyde-forming) | H+, proton + Phenylpyruvate -> Phenylacetaldehyde + CO2, carbon dioxide | chloroplast | - | - | -
phenylethylalcohol:NAD+ oxidoreductase (reversible) | Nicotinamide adenine dinucleotide - reduced + H+, proton + Phenylacetaldehyde -> Phenylethyl alcohol + Nicotinamide adenine dinucleotide | chloroplast | - | ATZin9_1G32460 | -
phenylethylalcohol:NAD+ oxidoreductase | Phenylethyl alcohol + Nicotinamide adenine dinucleotide -> Nicotinamide adenine dinucleotide - reduced + H+, proton + Phenylacetaldehyde | chloroplast | - | ATZin9_1G32460 | -

Genes: ATZin9_2G23190, ATZin9_4G39400, ATZin9_1G32460